Pathway: Fatty acid metabolism - Nonlabens ulvanivorans
KEGG pathway nul01212
Organism: Nonlabens ulvanivorans (Prokaryotes > Bacteria > Bacteroidota > Nonlabens)
Projected from a reference pathway through KEGG orthologs, so not all of it need apply to this organism.
Only part of this genome's gene assignments is listed here.
Class: Pathway map

Fatty acid biosynthesis, elongation (module M00083, complete in this genome)
1) Acetyl-[acyl-carrier protein] + Malonyl-[acyl-carrier protein] => Acetoacetyl-[acp]. Acetyl-[acyl-carrier protein] + Malonyl-[acyl-carrier protein] <=> Acetoacetyl-[acp] + CO2 + Acyl-carrier protein (R04355, EC 2.3.1.179, 2.3.1.41). Catalysed by 3-oxoacyl-[acyl-carrier-protein] synthase I: R1T42_04780; 3-oxoacyl-[acyl-carrier-protein] synthase II: fabF (R1T42_13010).
2) Acetoacetyl-[acp] => (3R)-3-Hydroxybutanoyl-[acyl-carrier protein]. (3R)-3-Hydroxybutanoyl-[acyl-carrier protein] + NADP+ <=> Acetoacetyl-[acp] + NADPH + H+ (R04533, EC 1.1.1.100). Catalysed by 3-oxoacyl-[acyl-carrier protein] reductase: fabG (R1T42_03495), R1T42_04425, R1T42_07185, R1T42_13970.
3) (3R)-3-Hydroxybutanoyl-[acyl-carrier protein] => But-2-enoyl-[acyl-carrier protein]. (3R)-3-Hydroxybutanoyl-[acyl-carrier protein] <=> But-2-enoyl-[acyl-carrier protein] + H2O (R04428, EC 4.2.1.59). Catalysed by 3-hydroxyacyl-[acyl-carrier-protein] dehydratase: R1T42_04785; UDP-3-O-[3-hydroxymyristoyl] N-acetylglucosamine deacetylase / 3-hydroxyacyl-[acyl-carrier-protein] dehydratase: R1T42_03465.
4) But-2-enoyl-[acyl-carrier protein] => Butyryl-[acp]. Butyryl-[acp] + NAD+ <=> But-2-enoyl-[acyl-carrier protein] + NADH + H+ (R04429, EC 1.3.1.9). Catalysed by enoyl-[acyl-carrier protein] reductase I: R1T42_02500, R1T42_06715; enoyl-[acyl-carrier protein] reductase II: R1T42_01705. Alternatively: Butyryl-[acp] + NADP+ <=> But-2-enoyl-[acyl-carrier protein] + NADPH + H+ (R04430, EC 1.3.1.10). Catalysed by enoyl-[acyl-carrier protein] reductase I: R1T42_02500, R1T42_06715.
5) Butyryl-[acp] + Malonyl-[acyl-carrier protein] => 3-Oxohexanoyl-[acp]. Butyryl-[acp] + Malonyl-[acyl-carrier protein] <=> 3-Oxohexanoyl-[acp] + CO2 + Acyl-carrier protein (R04952, EC 2.3.1.179, 2.3.1.41). Catalysed by 3-oxoacyl-[acyl-carrier-protein] synthase I: R1T42_04780; 3-oxoacyl-[acyl-carrier-protein] synthase II: fabF.
6) 3-Oxohexanoyl-[acp] => (3R)-3-Hydroxyhexanoyl-[acyl-carrier protein]. (3R)-3-Hydroxyhexanoyl-[acyl-carrier protein] + NADP+ <=> 3-Oxohexanoyl-[acp] + NADPH + H+ (R04953, EC 1.1.1.100). Catalysed by 3-oxoacyl-[acyl-carrier protein] reductase: fabG, R1T42_04425, R1T42_07185, R1T42_13970.
7) (3R)-3-Hydroxyhexanoyl-[acyl-carrier protein] => trans-Hex-2-enoyl-[acp]. (3R)-3-Hydroxyhexanoyl-[acyl-carrier protein] <=> trans-Hex-2-enoyl-[acp] + H2O (R04954, EC 4.2.1.59). Catalysed by 3-hydroxyacyl-[acyl-carrier-protein] dehydratase: R1T42_04785; UDP-3-O-[3-hydroxymyristoyl] N-acetylglucosamine deacetylase / 3-hydroxyacyl-[acyl-carrier-protein] dehydratase: R1T42_03465.
8) trans-Hex-2-enoyl-[acp] => Hexanoyl-[acp]. Hexanoyl-[acp] + NAD+ <=> trans-Hex-2-enoyl-[acp] + NADH + H+ (R04955, EC 1.3.1.9). Catalysed by enoyl-[acyl-carrier protein] reductase I: R1T42_02500, R1T42_06715; enoyl-[acyl-carrier protein] reductase II: R1T42_01705. Alternatively: Hexanoyl-[acp] + NADP+ <=> trans-Hex-2-enoyl-[acp] + NADPH + H+ (R04956, EC 1.3.1.10). Catalysed by enoyl-[acyl-carrier protein] reductase I: R1T42_02500, R1T42_06715.
9) Hexanoyl-[acp] + Malonyl-[acyl-carrier protein] => 3-Oxooctanoyl-[acp]. Hexanoyl-[acp] + Malonyl-[acyl-carrier protein] <=> 3-Oxooctanoyl-[acp] + CO2 + Acyl-carrier protein (R04957, EC 2.3.1.179, 2.3.1.41). Catalysed by 3-oxoacyl-[acyl-carrier-protein] synthase I: R1T42_04780; 3-oxoacyl-[acyl-carrier-protein] synthase II: fabF.
10) 3-Oxooctanoyl-[acp] => (3R)-3-Hydroxyoctanoyl-[acyl-carrier protein]. (3R)-3-Hydroxyoctanoyl-[acyl-carrier protein] + NADP+ <=> 3-Oxooctanoyl-[acp] + NADPH + H+ (R04536, EC 1.1.1.100). Catalysed by 3-oxoacyl-[acyl-carrier protein] reductase: fabG, R1T42_04425, R1T42_07185, R1T42_13970.
11) (3R)-3-Hydroxyoctanoyl-[acyl-carrier protein] => trans-Oct-2-enoyl-[acp]. (3R)-3-Hydroxyoctanoyl-[acyl-carrier protein] <=> trans-Oct-2-enoyl-[acp] + H2O (R04537, EC 4.2.1.59). Catalysed by 3-hydroxyacyl-[acyl-carrier-protein] dehydratase: R1T42_04785; UDP-3-O-[3-hydroxymyristoyl] N-acetylglucosamine deacetylase / 3-hydroxyacyl-[acyl-carrier-protein] dehydratase: R1T42_03465.
12) trans-Oct-2-enoyl-[acp] => Octanoyl-[acp]. Octanoyl-[acp] + NAD+ <=> trans-Oct-2-enoyl-[acp] + NADH + H+ (R04958, EC 1.3.1.9). Catalysed by enoyl-[acyl-carrier protein] reductase I: R1T42_02500, R1T42_06715; enoyl-[acyl-carrier protein] reductase II: R1T42_01705. Alternatively: Octanoyl-[acp] + NADP+ <=> trans-Oct-2-enoyl-[acp] + NADPH + H+ (R04959, EC 1.3.1.10). Catalysed by enoyl-[acyl-carrier protein] reductase I: R1T42_02500, R1T42_06715.
13) Octanoyl-[acp] + Malonyl-[acyl-carrier protein] => 3-Oxodecanoyl-[acp]. Octanoyl-[acp] + Malonyl-[acyl-carrier protein] <=> 3-Oxodecanoyl-[acp] + CO2 + Acyl-carrier protein (R04960, EC 2.3.1.179, 2.3.1.41). Catalysed by 3-oxoacyl-[acyl-carrier-protein] synthase I: R1T42_04780; 3-oxoacyl-[acyl-carrier-protein] synthase II: fabF.
14) 3-Oxodecanoyl-[acp] => (3R)-3-Hydroxydecanoyl-[acyl-carrier protein]. (3R)-3-Hydroxydecanoyl-[acyl-carrier protein] + NADP+ <=> 3-Oxodecanoyl-[acp] + NADPH (R04534, EC 1.1.1.100). Catalysed by 3-oxoacyl-[acyl-carrier protein] reductase: fabG, R1T42_04425, R1T42_07185, R1T42_13970.
15) (3R)-3-Hydroxydecanoyl-[acyl-carrier protein] => trans-Dec-2-enoyl-[acp]. (3R)-3-Hydroxydecanoyl-[acyl-carrier protein] <=> trans-Dec-2-enoyl-[acp] + H2O (R04535, EC 4.2.1.59). Catalysed by 3-hydroxyacyl-[acyl-carrier-protein] dehydratase: R1T42_04785; UDP-3-O-[3-hydroxymyristoyl] N-acetylglucosamine deacetylase / 3-hydroxyacyl-[acyl-carrier-protein] dehydratase: R1T42_03465.
16) trans-Dec-2-enoyl-[acp] => Decanoyl-[acp]. Decanoyl-[acp] + NAD+ <=> trans-Dec-2-enoyl-[acp] + NADH + H+ (R04961, EC 1.3.1.9). Catalysed by enoyl-[acyl-carrier protein] reductase I: R1T42_02500, R1T42_06715; enoyl-[acyl-carrier protein] reductase II: R1T42_01705. Alternatively: Decanoyl-[acp] + NADP+ <=> trans-Dec-2-enoyl-[acp] + NADPH + H+ (R04962, EC 1.3.1.10). Catalysed by enoyl-[acyl-carrier protein] reductase I: R1T42_02500, R1T42_06715.
17) Decanoyl-[acp] + Malonyl-[acyl-carrier protein] => 3-Oxododecanoyl-[acp]. Decanoyl-[acp] + Malonyl-[acyl-carrier protein] <=> 3-Oxododecanoyl-[acp] + CO2 + Acyl-carrier protein (R04963, EC 2.3.1.179, 2.3.1.41). Catalysed by 3-oxoacyl-[acyl-carrier-protein] synthase I: R1T42_04780; 3-oxoacyl-[acyl-carrier-protein] synthase II: fabF.
18) 3-Oxododecanoyl-[acp] => (3R)-3-Hydroxydodecanoyl-[acyl-carrier protein]. (3R)-3-Hydroxydodecanoyl-[acyl-carrier protein] + NADP+ <=> 3-Oxododecanoyl-[acp] + NADPH + H+ (R04964, EC 1.1.1.100). Catalysed by 3-oxoacyl-[acyl-carrier protein] reductase: fabG, R1T42_04425, R1T42_07185, R1T42_13970.
19) (3R)-3-Hydroxydodecanoyl-[acyl-carrier protein] => trans-Dodec-2-enoyl-[acp]. (3R)-3-Hydroxydodecanoyl-[acyl-carrier protein] <=> trans-Dodec-2-enoyl-[acp] + H2O (R04965, EC 4.2.1.59). Catalysed by 3-hydroxyacyl-[acyl-carrier-protein] dehydratase: R1T42_04785; UDP-3-O-[3-hydroxymyristoyl] N-acetylglucosamine deacetylase / 3-hydroxyacyl-[acyl-carrier-protein] dehydratase: R1T42_03465.
20) trans-Dodec-2-enoyl-[acp] => Dodecanoyl-[acyl-carrier protein]. Dodecanoyl-[acyl-carrier protein] + NAD+ <=> trans-Dodec-2-enoyl-[acp] + NADH + H+ (R04724, EC 1.3.1.9). Catalysed by enoyl-[acyl-carrier protein] reductase I: R1T42_02500, R1T42_06715; enoyl-[acyl-carrier protein] reductase II: R1T42_01705. Alternatively: Dodecanoyl-[acyl-carrier protein] + NADP+ <=> trans-Dodec-2-enoyl-[acp] + NADPH + H+ (R04725, EC 1.3.1.10). Catalysed by enoyl-[acyl-carrier protein] reductase I: R1T42_02500, R1T42_06715.
21) Dodecanoyl-[acyl-carrier protein] + Malonyl-[acyl-carrier protein] => 3-Oxotetradecanoyl-[acp]. Dodecanoyl-[acyl-carrier protein] + Malonyl-[acyl-carrier protein] <=> 3-Oxotetradecanoyl-[acp] + CO2 + Acyl-carrier protein (R04726, EC 2.3.1.179, 2.3.1.41). Catalysed by 3-oxoacyl-[acyl-carrier-protein] synthase I: R1T42_04780; 3-oxoacyl-[acyl-carrier-protein] synthase II: fabF.
22) 3-Oxotetradecanoyl-[acp] => (3R)-3-Hydroxytetradecanoyl-[acyl-carrier protein]. (3R)-3-Hydroxytetradecanoyl-[acyl-carrier protein] + NADP+ <=> 3-Oxotetradecanoyl-[acp] + NADPH + H+ (R04566, EC 1.1.1.100). Catalysed by 3-oxoacyl-[acyl-carrier protein] reductase: fabG, R1T42_04425, R1T42_07185, R1T42_13970.
23) (3R)-3-Hydroxytetradecanoyl-[acyl-carrier protein] => trans-Tetradec-2-enoyl-[acp]. (3R)-3-Hydroxytetradecanoyl-[acyl-carrier protein] <=> trans-Tetradec-2-enoyl-[acp] + H2O (R04568, EC 4.2.1.59). Catalysed by 3-hydroxyacyl-[acyl-carrier-protein] dehydratase: R1T42_04785; UDP-3-O-[3-hydroxymyristoyl] N-acetylglucosamine deacetylase / 3-hydroxyacyl-[acyl-carrier-protein] dehydratase: R1T42_03465.
24) trans-Tetradec-2-enoyl-[acp] => Tetradecanoyl-[acp]. Tetradecanoyl-[acp] + NAD+ <=> trans-Tetradec-2-enoyl-[acp] + NADH + H+ (R04966, EC 1.3.1.9). Catalysed by enoyl-[acyl-carrier protein] reductase I: R1T42_02500, R1T42_06715; enoyl-[acyl-carrier protein] reductase II: R1T42_01705. Alternatively: Tetradecanoyl-[acp] + NADP+ <=> trans-Tetradec-2-enoyl-[acp] + NADPH + H+ (R04967, EC 1.3.1.10). Catalysed by enoyl-[acyl-carrier protein] reductase I: R1T42_02500, R1T42_06715.
25) Tetradecanoyl-[acp] + Malonyl-[acyl-carrier protein] => 3-Oxohexadecanoyl-[acp]. Tetradecanoyl-[acp] + Malonyl-[acyl-carrier protein] <=> 3-Oxohexadecanoyl-[acp] + CO2 + Acyl-carrier protein (R04968, EC 2.3.1.179, 2.3.1.41). Catalysed by 3-oxoacyl-[acyl-carrier-protein] synthase I: R1T42_04780; 3-oxoacyl-[acyl-carrier-protein] synthase II: fabF.
26) 3-Oxohexadecanoyl-[acp] => (3R)-3-Hydroxypalmitoyl-[acyl-carrier protein]. (3R)-3-Hydroxypalmitoyl-[acyl-carrier protein] + NADP+ <=> 3-Oxohexadecanoyl-[acp] + NADPH + H+ (R04543, EC 1.1.1.100). Catalysed by 3-oxoacyl-[acyl-carrier protein] reductase: fabG, R1T42_04425, R1T42_07185, R1T42_13970.
27) (3R)-3-Hydroxypalmitoyl-[acyl-carrier protein] => trans-Hexadec-2-enoyl-[acp]. (3R)-3-Hydroxypalmitoyl-[acyl-carrier protein] <=> trans-Hexadec-2-enoyl-[acp] + H2O (R04544, EC 4.2.1.59). Catalysed by 3-hydroxyacyl-[acyl-carrier-protein] dehydratase: R1T42_04785; UDP-3-O-[3-hydroxymyristoyl] N-acetylglucosamine deacetylase / 3-hydroxyacyl-[acyl-carrier-protein] dehydratase: R1T42_03465.
28) trans-Hexadec-2-enoyl-[acp] => Hexadecanoyl-[acp]. Hexadecanoyl-[acp] + NAD+ <=> trans-Hexadec-2-enoyl-[acp] + NADH + H+ (R04969, EC 1.3.1.9). Catalysed by enoyl-[acyl-carrier protein] reductase I: R1T42_02500, R1T42_06715; enoyl-[acyl-carrier protein] reductase II: R1T42_01705. Alternatively: Hexadecanoyl-[acp] + NADP+ <=> trans-Hexadec-2-enoyl-[acp] + NADPH + H+ (R04970, EC 1.3.1.10). Catalysed by enoyl-[acyl-carrier protein] reductase I: R1T42_02500, R1T42_06715.

Fatty acid biosynthesis, initiation (module M00082, complete in this genome)
1) Acetyl-CoA => Malonyl-CoA. ATP + Acetyl-CoA + HCO3- <=> ADP + Orthophosphate + Malonyl-CoA (R00742, EC 6.4.1.2). Catalysed by acetyl-CoA carboxylase, biotin carboxylase subunit: accC (R1T42_11650); acetyl-CoA carboxylase carboxyl transferase subunit alpha: R1T42_07500; acetyl-CoA carboxylase carboxyl transferase subunit beta: accD (R1T42_09745); acetyl-CoA carboxylase biotin carboxyl carrier protein: accB (R1T42_11655).
2) Malonyl-CoA => Malonyl-[acyl-carrier protein]. Malonyl-CoA + Acyl-carrier protein <=> CoA + Malonyl-[acyl-carrier protein] (R01626, EC 2.3.1.39). Catalysed by [acyl-carrier-protein] S-malonyltransferase: fabD (R1T42_10525).
3) From the substrate of step 1: Acetyl-CoA => Acetyl-[acyl-carrier protein]. Reaction R01624.
4) Acetyl-[acyl-carrier protein] + Malonyl-[acyl-carrier protein] => Acetoacetyl-[acp]. Reaction R04355 (R1T42_04780, fabF), as in step 1 of module M00083.
* Alternative to steps 3-4: Acetyl-CoA + Malonyl-[acyl-carrier protein] => Acetoacetyl-[acp]. Acetyl-CoA + Malonyl-[acyl-carrier protein] <=> Acetoacetyl-[acp] + CoA + CO2 (R10707, EC 2.3.1.180). Catalysed by 3-oxoacyl-[acyl-carrier-protein] synthase III: R1T42_00100, R1T42_02070, R1T42_02505, R1T42_11660.

beta-Oxidation (module M00087, partly present)
1) Palmitoyl-CoA => trans-Hexadec-2-enoyl-CoA. Palmitoyl-CoA + FAD <=> trans-Hexadec-2-enoyl-CoA + FADH2 (R01279, EC 1.3.3.6). Catalysed by acyl-CoA oxidase: R1T42_01535.
2) trans-Hexadec-2-enoyl-CoA <=> (S)-3-Hydroxyhexadecanoyl-CoA. Reaction R04738.
3) (S)-3-Hydroxyhexadecanoyl-CoA <=> 3-Oxopalmitoyl-CoA. (S)-3-Hydroxyhexadecanoyl-CoA + NAD+ <=> 3-Oxopalmitoyl-CoA + NADH + H+ (R04737, EC 1.1.1.35). Catalysed by 3-hydroxyacyl-CoA dehydrogenase: R1T42_05410.
4) 3-Oxopalmitoyl-CoA <=> Tetradecanoyl-CoA + Acetyl-CoA. Tetradecanoyl-CoA + Acetyl-CoA <=> CoA + 3-Oxopalmitoyl-CoA (R03991, EC 2.3.1.16). Catalysed by acetyl-CoA acyltransferase: R1T42_05415.
5) Tetradecanoyl-CoA => trans-Tetradec-2-enoyl-CoA. Tetradecanoyl-CoA + FAD <=> trans-Tetradec-2-enoyl-CoA + FADH2 (R03990, EC 1.3.3.6). Catalysed by acyl-CoA oxidase: R1T42_01535.
6) trans-Tetradec-2-enoyl-CoA <=> (S)-3-Hydroxytetradecanoyl-CoA. Reaction R04740.
7) (S)-3-Hydroxytetradecanoyl-CoA <=> 3-Oxotetradecanoyl-CoA. (S)-3-Hydroxytetradecanoyl-CoA + NAD+ <=> 3-Oxotetradecanoyl-CoA + NADH (R04739, EC 1.1.1.35). Catalysed by 3-hydroxyacyl-CoA dehydrogenase: R1T42_05410.
8) 3-Oxotetradecanoyl-CoA <=> Lauroyl-CoA + Acetyl-CoA. Lauroyl-CoA + Acetyl-CoA <=> CoA + 3-Oxotetradecanoyl-CoA (R03858, EC 2.3.1.16). Catalysed by acetyl-CoA acyltransferase: R1T42_05415.
9) Lauroyl-CoA => 2-trans-Dodecenoyl-CoA. Lauroyl-CoA + FAD <=> 2-trans-Dodecenoyl-CoA + FADH2 (R03857, EC 1.3.3.6). Catalysed by acyl-CoA oxidase: R1T42_01535.
10) 2-trans-Dodecenoyl-CoA <=> (S)-3-Hydroxydodecanoyl-CoA. Reaction R04170.
11) (S)-3-Hydroxydodecanoyl-CoA <=> 3-Oxododecanoyl-CoA. (S)-3-Hydroxydodecanoyl-CoA + NAD+ <=> 3-Oxododecanoyl-CoA + NADH + H+ (R04741, EC 1.1.1.35). Catalysed by 3-hydroxyacyl-CoA dehydrogenase: R1T42_05410.
12) 3-Oxododecanoyl-CoA <=> Decanoyl-CoA + Acetyl-CoA. Decanoyl-CoA + Acetyl-CoA <=> CoA + 3-Oxododecanoyl-CoA (R04742, EC 2.3.1.16). Catalysed by acetyl-CoA acyltransferase: R1T42_05415.
13) Decanoyl-CoA => trans-Dec-2-enoyl-CoA. Decanoyl-CoA + FAD <=> trans-Dec-2-enoyl-CoA + FADH2 (R04754, EC 1.3.3.6). Catalysed by acyl-CoA oxidase: R1T42_01535.
14) trans-Dec-2-enoyl-CoA <=> (S)-Hydroxydecanoyl-CoA. Reaction R04744.
15) (S)-Hydroxydecanoyl-CoA <=> 3-Oxodecanoyl-CoA. (S)-Hydroxydecanoyl-CoA + NAD+ <=> 3-Oxodecanoyl-CoA + NADH + H+ (R04743, EC 1.1.1.35). Catalysed by 3-hydroxyacyl-CoA dehydrogenase: R1T42_05410.
16) 3-Oxodecanoyl-CoA <=> Octanoyl-CoA + Acetyl-CoA. Octanoyl-CoA + Acetyl-CoA <=> CoA + 3-Oxodecanoyl-CoA (R03778, EC 2.3.1.16). Catalysed by acetyl-CoA acyltransferase: R1T42_05415.
17) Octanoyl-CoA => trans-Oct-2-enoyl-CoA. Octanoyl-CoA + FAD <=> trans-Oct-2-enoyl-CoA + FADH2 (R03777, EC 1.3.3.6). Catalysed by acyl-CoA oxidase: R1T42_01535.
18) trans-Oct-2-enoyl-CoA <=> (S)-3-Hydroxyoctanoyl-CoA. Reaction R04746.
19) (S)-3-Hydroxyoctanoyl-CoA <=> 3-Oxooctanoyl-CoA. (S)-3-Hydroxyoctanoyl-CoA + NAD+ <=> 3-Oxooctanoyl-CoA + NADH + H+ (R04745, EC 1.1.1.35). Catalysed by 3-hydroxyacyl-CoA dehydrogenase: R1T42_05410.
20) 3-Oxooctanoyl-CoA <=> Hexanoyl-CoA + Acetyl-CoA. Hexanoyl-CoA + Acetyl-CoA <=> CoA + 3-Oxooctanoyl-CoA (R04747, EC 2.3.1.16). Catalysed by acetyl-CoA acyltransferase: R1T42_05415.
21) Hexanoyl-CoA => trans-Hex-2-enoyl-CoA. Hexanoyl-CoA + FAD <=> trans-Hex-2-enoyl-CoA + FADH2 (R04751, EC 1.3.3.6). Catalysed by acyl-CoA oxidase: R1T42_01535.
22) trans-Hex-2-enoyl-CoA <=> (S)-Hydroxyhexanoyl-CoA. Reaction R04749.
23) (S)-Hydroxyhexanoyl-CoA <=> 3-Oxohexanoyl-CoA. (S)-Hydroxyhexanoyl-CoA + NAD+ <=> 3-Oxohexanoyl-CoA + NADH + H+ (R04748, EC 1.1.1.35). Catalysed by 3-hydroxyacyl-CoA dehydrogenase: R1T42_05410.
24) 3-Oxohexanoyl-CoA <=> Butanoyl-CoA + Acetyl-CoA. Acetyl-CoA + Butanoyl-CoA <=> CoA + 3-Oxohexanoyl-CoA (R01177, EC 2.3.1.16, 2.3.1.9). Catalysed by acetyl-CoA C-acetyltransferase: R1T42_05665; acetyl-CoA acyltransferase: R1T42_05415.
25) Butanoyl-CoA <=> Crotonoyl-CoA. Butanoyl-CoA + FAD <=> FADH2 + Crotonoyl-CoA (R01175, EC 1.3.3.6). Catalysed by acyl-CoA oxidase: R1T42_01535.
26) Crotonoyl-CoA <=> (S)-3-Hydroxybutanoyl-CoA. Reaction R03026.
27) (S)-3-Hydroxybutanoyl-CoA <=> Acetoacetyl-CoA. (S)-3-Hydroxybutanoyl-CoA + NAD+ <=> Acetoacetyl-CoA + NADH + H+ (R01975, EC 1.1.1.35). Catalysed by 3-hydroxyacyl-CoA dehydrogenase: R1T42_05410.
28) Acetoacetyl-CoA <=> Acetyl-CoA. 2 Acetyl-CoA <=> CoA + Acetoacetyl-CoA (R00238, EC 2.3.1.16, 2.3.1.9). Catalysed by acetyl-CoA C-acetyltransferase: R1T42_05665; acetyl-CoA acyltransferase: R1T42_05415.

Further reactions
* (6Z,9Z,12Z,15Z,18Z,21Z)-Tetracosahexaenoyl-CoA => (2E,6Z,9Z,12Z,15Z,18Z,21Z)-Tetracosaheptaenoyl-CoA. (6Z,9Z,12Z,15Z,18Z,21Z)-Tetracosahexaenoyl-CoA + Oxygen <=> (2E,6Z,9Z,12Z,15Z,18Z,21Z)-Tetracosaheptaenoyl-CoA + Hydrogen peroxide (R07934, EC 1.3.3.6). Catalysed by acyl-CoA oxidase: R1T42_01535.
* (6Z,9Z,12Z,15Z,18Z)-Tetracosapentaenoyl-CoA => (2E,6Z,9Z,12Z,15Z,18Z)-Tetracosahexaenoyl-CoA. (6Z,9Z,12Z,15Z,18Z)-Tetracosapentaenoyl-CoA + Oxygen <=> (2E,6Z,9Z,12Z,15Z,18Z)-Tetracosahexaenoyl-CoA + Hydrogen peroxide (R07950, EC 1.3.3.6). Catalysed by acyl-CoA oxidase: R1T42_01535.
* Hexadecanoic acid => Palmitoyl-CoA. ATP + Hexadecanoic acid + CoA <=> AMP + Palmitoyl-CoA + Diphosphate (R01280, EC 6.2.1.3). Catalysed by long-chain-fatty-acid---CoA ligase: R1T42_04245.
* Hexadecanoyl-[acp] => 3-Oxostearoyl-[acp]. Hexadecanoyl-[acp] + Malonyl-[acyl-carrier protein] <=> 3-Oxostearoyl-[acp] + Acyl-carrier protein + CO2 (R07762, EC 2.3.1.179, 2.3.1.41). Catalysed by 3-oxoacyl-[acyl-carrier-protein] synthase I: R1T42_04780; 3-oxoacyl-[acyl-carrier-protein] synthase II: fabF.
* 3-Oxostearoyl-[acp] => (3R)-3-Hydroxyoctadecanoyl-[acyl-carrier protein]. 3-Oxostearoyl-[acp] + NADPH + H+ <=> (3R)-3-Hydroxyoctadecanoyl-[acyl-carrier protein] + NADP+ (R07763, EC 1.1.1.100). Catalysed by 3-oxoacyl-[acyl-carrier protein] reductase: fabG, R1T42_04425, R1T42_07185, R1T42_13970.
* (3R)-3-Hydroxyoctadecanoyl-[acyl-carrier protein] => (2E)-Octadecenoyl-[acp]. (3R)-3-Hydroxyoctadecanoyl-[acyl-carrier protein] <=> (2E)-Octadecenoyl-[acp] + H2O (R07764, EC 2.3.1.-, 4.2.1.-). Catalysed by 3-hydroxyacyl-[acyl-carrier-protein] dehydratase: R1T42_04785.
* (2E)-Octadecenoyl-[acp] => Octadecanoyl-[acyl-carrier protein]. (2E)-Octadecenoyl-[acp] + NADH + H+ <=> Octadecanoyl-[acyl-carrier protein] + NAD+ (R07765, EC 1.3.1.9). Catalysed by enoyl-[acyl-carrier protein] reductase I: R1T42_02500, R1T42_06715; enoyl-[acyl-carrier protein] reductase II: R1T42_01705.
* Links Octadecanoyl-[acyl-carrier protein] and Oleoyl-[acyl-carrier protein]. Octadecanoyl-[acyl-carrier protein] + 2 Reduced ferredoxin + Oxygen + 2 H+ <=> Oleoyl-[acyl-carrier protein] + 2 Oxidized ferredoxin + 2 H2O (R03370, EC 1.14.19.2). Catalysed by acyl-[acyl-carrier protein] desaturase: R1T42_12545.
* Links Stearoyl-CoA and Oleoyl-CoA. Stearoyl-CoA + 2 Ferrocytochrome b5 + Oxygen + 2 H+ <=> Oleoyl-CoA + 2 Ferricytochrome b5 + 2 H2O (R02222, EC 1.14.19.1). Catalysed by stearoyl-CoA desaturase (Delta-9 desaturase): R1T42_04665.

Modules complete in this genome
* beta-Oxidation, acyl-CoA synthesis (M00086)
* Fatty acid biosynthesis, initiation (M00082)
* Fatty acid biosynthesis, elongation (M00083)

Related pathways
* Citrate cycle (TCA cycle)
